AGORA2 Clostridioides difficile ATCC 43255: Urea cycle
Organism: Clostridioides difficile ATCC 43255
8 reactions and 12 genes.

- Acetyl-CoA + L-glutamate => N-acetyl-L-glutamate(2-) + CoA + H+ in the cytosol. N-acetylglutamate synthase (EC 2.3.1.1), encoded by 499175.4.1656_19_1.peg or 499175.4.1656_19_1.peg.
- N(2)-acetyl-L-ornithine + H2O <=> Acetate + Ornithine in the cytosol. Acetylornithine deacetylase, reversible (EC 3.5.1.14, 3.5.1.16), encoded by 499175.4.1654_8.peg.
- L-arginine + Glycine <=> guanidinoacetic acid + Ornithine in the cytosol. Glycine Amidinotransferase, Cytosolic (EC 2.1.4.1), encoded by fsa or UAB_RS0212875 or UAB_RS0216590 or UAB_RS0211710.
- Carbamoyl phosphate + Ornithine <=> L-citrulline + H+ + phosphate in the cytosol. ornithine carbamoyltransferase (EC 2.1.3.3), encoded by 499175.4.1653_21.peg.
- H+ + Ornithine => CO2 + Putrescine in the cytosol. Ornithine Decarboxylase (EC 4.1.1.17), encoded by UAB_RS0210305 or WP_009902969.1 or UAB_RS0211420.
- S-Adenosylmethioninamine + Putrescine => 5-Methylthioadenosine + H+ + Spermidine in the cytosol. Spermidine Synthase (EC 2.5.1.16), encoded by UAB_RS0205570.
- 2-acetamido-5-oxopentanoate + NADP+ + phosphate <=> N-acetyl-L-gamma-glutamyl phosphate(3-) + H+ + NADPH in the cytosol. N-acetyl-g-glutamyl-phosphate reductase (EC 1.2.1.38), encoded by 499175.4.1655_5.peg.
- L-Glutamate 5-semialdehyde => 1-Pyrroline-5-carboxylate + H2O + H+ in the cytosol. L-Glutamate 5-Semialdehyde Dehydratase (Spontaneous), no gene assigned.

Genes: 499175.4.1656_19_1.peg, 499175.4.1654_8.peg, 499175.4.1655_5.peg, fsa, UAB_RS0212875, UAB_RS0216590, UAB_RS0211710, 499175.4.1653_21.peg, UAB_RS0210305, WP_009902969.1, UAB_RS0211420, UAB_RS0205570